BiGGr 562_46724: Tyrosine, Tryptophan, and Phenylalanine Metabolism
Organism: Escherichia coli (genome 562.46724)
24 reactions and 24 genes.
The model file names no subsystems; reactions are grouped by the subsystem or pathway that their identifiers have in BiGG, VMH, KEGG or MetaCyc, so a group may be only a fragment of its pathway.

reaction | equation | compartment | EC | gene rule | PMID
DDPA: 3-deoxy-D-arabino-heptulosonate 7-phosphate synthetase | D-erythrose 4-phosphate(2-) + H2O + phosphonatoenolpyruvate => 7-phospho-2-dehydro-3-deoxy-D-arabino-heptonate + phosphate | cytosol | 2.5.1.54 | DOCAPOMN_01239 or DOCAPOMN_03793 or DOCAPOMN_02378 | -
DHQS: 3-dehydroquinate synthase | 7-phospho-2-dehydro-3-deoxy-D-arabino-heptonate => 3-dehydroquinate + phosphate | cytosol | 4.2.3.4 | DOCAPOMN_00451 | -
DHQTi: 3-dehydroquinate dehydratase, irreversible | 3-dehydroquinate => 3-dehydroshikimate + H2O | cytosol | 4.2.1.10 | DOCAPOMN_02390 | -
SHK3Dr: shikimate dehydrogenase | 3-dehydroshikimate + hydron + NADPH(4-) <=> NADP(3-) + shikimate | cytosol | 1.1.1.25, 1.1.1.282 | DOCAPOMN_00539 or DOCAPOMN_02391 | -
QUINDHyi: Quinate dehydrogenase (NADP) | NADP(3-) + (-)-quinic acid => 3-dehydroquinate + 2 hydron + NADPH(4-) | cytosol | - | DOCAPOMN_02391 | -
IGPS: indole-3-glycerol-phosphate synthase | 1-(2-carboxylatophenylamino)-1-deoxy-D-ribulose 5-phosphate(3-) + hydron => (1S,2R)-1-C-(indol-3-yl)glycerol 3-phosphate(2-) + CO2 + H2O | cytosol | 4.1.1.48 | DOCAPOMN_02902 | -
TRPS3: tryptophan synthase (indoleglycerol phosphate) | (1S,2R)-1-C-(indol-3-yl)glycerol 3-phosphate(2-) => glyceraldehyde 3-phosphate(2-) + 3H-indole | cytosol | 4.1.2.8, 4.2.1.20 | DOCAPOMN_02904 and DOCAPOMN_02903 | -
TRPAS2: Tryptophanase (L-tryptophan) | H2O + L-tryptophan zwitterion <=> 3H-indole + ammonium + pyruvate | cytosol | 4.1.99.1 | DOCAPOMN_00036 | -
TRPS2: tryptophan synthase (indole) | 3H-indole + L-serine => H2O + L-tryptophan zwitterion | cytosol | 4.2.1.122, 4.2.1.20 | DOCAPOMN_02904 and DOCAPOMN_02903 | -
TRPS1: tryptophan synthase (indoleglycerol phosphate) | (1S,2R)-1-C-(indol-3-yl)glycerol 3-phosphate(2-) + L-serine => glyceraldehyde 3-phosphate(2-) + H2O + L-tryptophan zwitterion | cytosol | 4.2.1.20 | DOCAPOMN_02904 and DOCAPOMN_02903 | -
PPNDH: prephenate dehydratase | hydron + prephenate(2-) => CO2 + H2O + keto-phenylpyruvate | cytosol | 4.2.1.51, 4.2.1.91 | DOCAPOMN_01241 | -
PHETA1: phenylalanine transaminase | 2-oxoglutarate(2-) + L-phenylalanine zwitterion <=> L-glutamate(1-) + keto-phenylpyruvate | cytosol | 2.6.1.1, 2.6.1.5, 2.6.1.57 | DOCAPOMN_05009 or DOCAPOMN_03566 or DOCAPOMN_05331 | -
TYRTA: tyrosine transaminase | 2-oxoglutarate(2-) + L-tyrosine <=> 3-(4-hydroxyphenyl)pyruvate + L-glutamate(1-) | cytosol | 2.6.1.1, 2.6.1.5, 2.6.1.57 | DOCAPOMN_05009 or DOCAPOMN_03566 or DOCAPOMN_05331 | -
SHKK: shikimate kinase | ATP(4-) + shikimate => ADP(3-) + hydron + 3-phosphonatoshikimate(3-) | cytosol | 2.7.1.71 | DOCAPOMN_00450 or DOCAPOMN_04151 | -
PSCVT: 3-phosphoshikimate 1-carboxyvinyltransferase | phosphonatoenolpyruvate + 3-phosphonatoshikimate(3-) <=> 5-O-(1-carboxylatovinyl)-3-phosphonatoshikimate + phosphate | cytosol | 2.5.1.19 | DOCAPOMN_03586 | -
CHORS: chorismate synthase | 5-O-(1-carboxylatovinyl)-3-phosphonatoshikimate => chorismate(2-) + phosphate | cytosol | 4.2.3.5 | DOCAPOMN_01504 | -
ANS: anthranilate synthase | chorismate(2-) + L-glutamine => anthranilate + L-glutamate(1-) + hydron + pyruvate | cytosol | 4.1.3.27 | DOCAPOMN_02901 and DOCAPOMN_02900 | -
ANPRT: anthranilate phosphoribosyltransferase | anthranilate + 5-O-phosphonato-alpha-D-ribofuranosyl diphosphate(5-) => diphosphate(3-) + N-(5-phosphonato-beta-D-ribosyl)anthranilate | cytosol | 2.4.2.18 | DOCAPOMN_02901 | -
PRAIi: phosphoribosylanthranilate isomerase (irreversible) | N-(5-phosphonato-beta-D-ribosyl)anthranilate => 1-(2-carboxylatophenylamino)-1-deoxy-D-ribulose 5-phosphate(3-) | cytosol | 5.3.1.24 | DOCAPOMN_02902 | -
ACANTHAT: acetyl-CoA:anthranilate acetyltransferase | acetyl-CoA(4-) + anthranilate => N-acetylanthranilate + coenzyme A(4-) | cytosol | - | DOCAPOMN_02731 | -
CHORM: chorismate mutase | chorismate(2-) => prephenate(2-) | cytosol | 5.4.99.5 | DOCAPOMN_01241 or DOCAPOMN_01240 | -
PPND: prephenate dehydrogenase | NAD(1-) + prephenate(2-) => 3-(4-hydroxyphenyl)pyruvate + CO2 + NADH(2-) | cytosol | 1.3.1.12 | DOCAPOMN_01240 | -
TYRPpp: phospho-L-tyrosine phosphatase (periplasmic) | H2O + O(4)-phosphonatotyrosine(2-) => phosphate + L-tyrosine | periplasm | - | DOCAPOMN_05007 | -
QUINDH: Quinate dehydrogenase | NAD(1-) + (-)-quinic acid => 3-dehydroquinate + 2 hydron + NADH(2-) | cytosol | 1.1.1.24, 1.1.1.282 | DOCAPOMN_02391 | -

Genes: DOCAPOMN_00539, DOCAPOMN_02391, DOCAPOMN_00036, DOCAPOMN_02904, DOCAPOMN_02903, DOCAPOMN_03586, DOCAPOMN_02901, DOCAPOMN_02900, DOCAPOMN_01241, DOCAPOMN_01240, DOCAPOMN_01504, DOCAPOMN_02902, DOCAPOMN_02390, DOCAPOMN_01239, DOCAPOMN_03793, DOCAPOMN_02378, DOCAPOMN_05009, DOCAPOMN_03566, DOCAPOMN_05331, DOCAPOMN_02731, DOCAPOMN_05007, DOCAPOMN_00450, DOCAPOMN_04151, DOCAPOMN_00451